Exchange and demand reactions in an organism or community that the file does not name
Subsystem of GCF_964063385.1_Latilactobacillus_curvatus_J116_protein_gapfilled_noO2_appliedMedium (Shinzen31/models_gapfilled), a genome-scale metabolic model of an organism or community that the file does not name. It holds 72 reactions.

Boundary reactions, extracellular space, leaves the system: hexacosanoate; Cobinamide.
Boundary reactions, extracellular space, both ways: BET; Calomide; Zn2+; Putrescine; Riboflavin; fe3; K+; Mg; Cl-; Mn2+; Thiamin; Ca2+; L-Aspartate; Ubiquinone-8; Spermidine; Cu2+; Heme; BIOT; Uracil; crotonobetaine; L-Arginine; Ornithine; Salicin; H+; Carnitine; Co2+; CO2; D-Mannose; Dulcose; L-Glutamine; D-Ribose; D-Glucose; CELB; Glycerol; GLUM; XAN; TRHL; Na+; Choline sulfate; Choline; N-Acetyl-D-glucosamine; O2; Butyro-betaine; L-Methionine S-oxide; L-Methionine; D-Fructose; D-Methionine; D-Mannitol; L-Lysine; Maltose; Gly-Cys; H2O; L-Glutamate; Pb; LACT; Sorbitol; Sucrose; Galactose; Hg2+; Enterobactin; Fe-enterochlin; Phosphate; Ursin; Cd2+; Methanol; L-methionine R-oxide; ARSENOBETAINE; Allantoin; Cytosine.
Boundary reactions, cytosol, leaves the system: Biomass.